One subsystem of Path2Models BMID000000142718, a genome-scale metabolic model of Cylindrospermum stagnale PCC 7417: 1 reaction and 1 gene.
The model assigns no subsystems; reactions are grouped by the KEGG pathway of their KEGG reaction, so a group may be only a fragment of its pathway. Arrows are two-way because the pipeline did not curate directions.

- 3-methyl-2-oxobutanoate + L-glutamate ⇌ L-valine zwitterion + 2-oxoglutarate in the intracellular. L-Valine:2-oxoglutarate aminotransferase (EC 2.6.1.42, 2.6.1.6), encoded by Cylst_3375.

Subsystem: Glucosinolate biosynthesis